SRR9220660.asm1 (Gibbons-Lab/2021_microbiome_course_data): Fatty Acid Degradation
Organism: an organism or community that the file does not name
7 reactions and 11 genes.
The model file names no subsystems; reactions are grouped by the subsystem or pathway that their identifiers have in BiGG, VMH, KEGG or MetaCyc, so a group may be only a fragment of its pathway.

1. Acyl-CoA dehydrogenase (butanoyl-CoA) (ACOAD1), EC 1.3.1.44, 1.3.1.9, 1.3.99.2
   Crotonoyl-CoA + H+ + Nicotinamide adenine dinucleotide - reduced -> Butanoyl-CoA + Nicotinamide adenine dinucleotide  (cytosol)
   Genes: k141_761_190
   KEGG R01171; MetaNetX MNXR95305

2. Acyl-CoA dehydrogenase (hexanoyl-CoA) (ACOAD2), EC 1.3.1.44
   H+ + Trans-Hex-2-enoyl-CoA + Nicotinamide adenine dinucleotide - reduced <-> Hexanoyl-CoA (n-C6:0CoA) + Nicotinamide adenine dinucleotide  (cytosol)
   Genes: k141_761_190 or k141_979_6
   MetaNetX MNXR95308

3. Acyl-CoA dehydrogenase (octanoyl-CoA) (ACOAD3), EC 1.3.99.3
   Nicotinamide adenine dinucleotide + Octanoyl-CoA (n-C8:0CoA) <-> H+ + Nicotinamide adenine dinucleotide - reduced + Trans-Oct-2-enoyl-CoA  (cytosol)
   Genes: k141_761_190 or k141_979_6
   MetaNetX MNXR95310

4. Fatty acid  CoA ligase  tetradecanoate (FACOAL140)
   ATP + Coenzyme A + Tetradecanoate (n-C14:0) -> AMP + Diphosphate + Tetradecanoyl-CoA (n-C14:0CoA)  (cytosol)
   Genes: k141_242_183 or k141_282_1 or k141_700_116 or k141_703_193 or k141_703_370 or k141_703_91
   MetaNetX MNXR99145

5. Acyl-CoA dehydrogenase (tetradecanoyl-CoA) (ACOAD6), EC 1.3.99.3
   Nicotinamide adenine dinucleotide + Tetradecanoyl-CoA (n-C14:0CoA) <-> H+ + Nicotinamide adenine dinucleotide - reduced + Trans-Tetradec-2-enoyl-CoA  (cytosol)
   Genes: k141_761_190 or k141_979_6
   MetaNetX MNXR95315

6. 3 hydroxyacyl CoA dehydratase  3 hydroxybutanoyl CoA (HBCE)
   (S)-3-Hydroxybutanoyl-CoA <-> (R)-3-Hydroxybutyryl-CoA  (cytosol)
   Genes: k141_700_135 or k141_839_5

7. R hydroxy acyl CoA thioesterase  C40 (HBRCH)
   (R)-3-Hydroxybutyryl-CoA + H2O -> (R)-3-Hydroxybutanoate + Coenzyme A + H+  (cytosol)
   Genes: k141_391_60

Genes: k141_761_190, k141_979_6, k141_242_183, k141_282_1, k141_700_116, k141_703_193, k141_703_370, k141_703_91, k141_700_135, k141_839_5, k141_391_60